1234380.3 (emmamglass/PATHGENN): Arginine and proline metabolism
Organism: Cutibacterium acnes C1
30 reactions and 31 genes.
The model file names no subsystems; reactions are grouped by the subsystem or pathway that their identifiers have in BiGG, VMH, KEGG or MetaCyc, so a group may be only a fragment of its pathway.
Identifiers like acij:JS278_00711 are KEGG genes, often of other species, which seem to stand in for this genome's matching genes.

- trans-4-Hydroxy-L-proline + NAD ⇌ 3-Hydroxy-L-1-pyrroline-5-carboxylate + NADH + 2 H+ in the cytosol. HPROa (EC 1.5.1.2), encoded by acij:JS278_00711 or pac:PPA0319.
- NADP + trans-4-Hydroxy-L-proline ⇌ NADPH + 2 H+ + 3-Hydroxy-L-1-pyrroline-5-carboxylate in the cytosol. L-hydroxyproline dehydrogenase (NADP) (EC 1.5.1.2), encoded by acij:JS278_00711 or pac:PPA0319.
- 4-Guanidinobutanamide + H2O → 4-Guanidinobutanoate + NH3 in the cytosol. 4-Guanidinobutanamide amidohydrolase (EC 3.5.1.4), encoded by lagg:B0E33_10030 or bsed:DN745_04490 or pak:HMPREF0675_5120 or vei:Veis_0353.
- GABA + L-Arginine ⇌ 4-Guanidinobutanoate + Ornithine in the cytosol. L-Arginine:4-Aminobutanoate Amidinotransferase (EC 2.1.4.1), encoded by pac:PPA0632.
- Ornithine + H+ → CO2 + Putrescine in the cytosol. Ornithine Decarboxylase (EC 4.1.1.17), encoded by nsh:GXM_10276.
- Putrescine + Acetyl-CoA → N-Acetylputrescine + CoA + H+ in the cytosol. Acetyl-Coa:Putrescine N-Acetyltransferase (EC 2.3.1.57), encoded by pnu:Pnuc_1664.
- H2O + O2 + N-Acetylputrescine → NH3 + H2O2 + N4-Acetylaminobutanal in the cytosol. N-Acetylputrescine:oxygen (EC 1.4.3.4), encoded by pak:HMPREF0675_3297.
- N4-Acetylaminobutanal + H2O + NAD ⇌ 4-Acetamidobutanoate + NADH + 2 H+ in the cytosol. N4-Acetylaminobutanal:NAD+ oxidoreductase (EC 1.2.1.3), encoded by sld:T261_0279.
- Ornithine → L-Proline + NH3 in the cytosol. L-Ornithine Ammonia-Lyase (Cyclizing; L-Proline-Forming) (EC 4.3.1.12), encoded by pac:PPA1289 or car:cauri_1343.
- L-Proline → D-Proline in the cytosol. Proline Racemase (EC 5.1.1.4), encoded by hdi:HDIA_0807.
- (R)-Lipoic acid + 5-Aminopentanoate ⇌ Dihydrolipoate + D-Proline in the cytosol. 5-Aminopentanoate:lipoate oxidoreductase (cyclizing) (EC 1.21.4.1), encoded by pak:HMPREF0675_5353.
- NADP + L-Proline ⇌ 1-Pyrroline-5-carboxylate + NADPH + 2 H+ in the cytosol. 1-pyrroline-5-carboxylate reductase (EC 1.5.1.2), encoded by acij:JS278_00711 or pac:PPA0319.
- NAD + L-Proline ⇌ NADH + 2 H+ + 1-Pyrroline-5-carboxylate in the cytosol. 1-pyrroline-5-carboxylate reductase (EC 1.5.1.2), encoded by acij:JS278_00711 or pac:PPA0319.
- Ornithine + Carbamoylphosphate → Phosphate + H+ + Citrulline in the cytosol. Carbamoyl-phosphate:L-ornithine carbamoyltransferase (EC 2.1.3.3), encoded by pac:PPA0584.
- L-Glutamate + N-Acetylornithine ⇌ Ornithine + N-Acetyl-L-glutamate in the cytosol. 2-N-acetyl-L-ornithine:L-glutamate N-acetyltransferase (EC 2.3.1.35), encoded by pacc:PAC1_07085.
- ATP + N-Acetyl-L-glutamate ⇌ ADP + n-acetylglutamyl-phosphate in the cytosol. ACETYLGLUTKIN-RXN (EC 2.7.2.8), encoded by pac:PPA1348.
- n-acetylglutamyl-phosphate + NADPH + H+ ⇌ 2-Acetamido-5-oxopentanoate + NADP + Phosphate in the cytosol. N-Acetyl-G-Glutamyl-Phosphate Reductase, Irreversible, Mitochondrial (EC 1.2.1.38), encoded by pak:HMPREF0675_4395.
- N-Acetylornithine + 2-Oxoglutarate ⇌ L-Glutamate + 2-Acetamido-5-oxopentanoate in the cytosol. 2-N-acetyl-L-ornithine:2-oxoglutarate 5-aminotransferase (EC 2.6.1.11), encoded by pacc:PAC1_07075.
- L-Glutamate5-semialdehyde + H2O + NAD ⇌ NADH + L-Glutamate + 2 H+ in the cytosol. L-Glutamate 5-semialdehyde:NAD+ oxidoreductase (EC 1.2.1.88, 1.5.1.12), encoded by brn:D1F64_02990 or pacc:PAC1_03230.
- Acetyl-CoA + L-Glutamate → N-Acetyl-L-glutamate + CoA + H+ in the cytosol. Amino-Acid N-Acetyltransferase (EC 2.3.1.1), encoded by vbo:CKY39_00080 or pos:DT070_16340 or pacc:PAC1_07085.
- ATP + L-Glutamate ⇌ ADP + L-Glutamyl 5-phosphate in the cytosol. ATP-L-glutamate 5-phosphotransferase (EC 2.7.2.11), encoded by pacc:PAC1_04455.
- L-Glutamyl 5-phosphate + NADPH + H+ → NADP + Phosphate + L-Glutamate5-semialdehyde in the cytosol. Glutamate-5-Semialdehyde Dehydrogenase, Glyoxysome (EC 1.2.1.41), encoded by paw:PAZ_c08810.
- (2S,4R)-2-amino-4-hydroxypentanedioate + 2-Oxoglutarate ⇌ (2R)-2-hydroxy-4-oxopentanedioate + L-Glutamate in the cytosol. L-erythro-4-Hydroxyglutamate:2-oxoglutarate aminotransferase (EC 2.6.1.1, 2.6.1.23), encoded by pmut:DPM13_18890.
- Allophanate + H2O + 3 H+ → 2 CO2 + 2 NH3 in the cytosol. Urea-1-carboxylate amidohydrolase (EC 3.5.1.54), encoded by acb:A1S_1269.
- gamma-L-Glutamylputrescine + H2O + O2 → gamma-glutamyl-gamma-butyraldehyde + NH3 + H2O2 in the cytosol. rxn05124 (EC 1.4.3.-, 1.4.3.M3), encoded by bac:BamMC406_5161.
- 4-Hydroxy-L-glutamate + NADH + 2 H+ ⇌ L-4-Hydroxyglutamatesemialdehyde + H2O + NAD in the cytosol. L-erythro-4-Hydroxyglutamate:NAD+ oxidoreductase (EC 1.5.1.12, 1.5.99.8), encoded by brn:D1F64_02990 or pacc:PAC1_03230.
- Creatinine + H2O + H+ ⇌ N-Methylhydantoin + NH3 in the cytosol. Creatinine iminohydrolase (EC 3.5.4.1, 3.5.4.21), encoded by sfa:Sfla_2548.
- 4-Aminobutanal + H2O + NADP ⇌ NADPH + 2 H+ + GABA in the cytosol. 4-Aminobutyraldehyde:NAD+ oxidoreductase (EC 1.2.1.3), encoded by sld:T261_0279.
- H2O + NAD + 4-Aminobutanal ⇌ NADH + 2 H+ + GABA in the cytosol. 1-pyrroline dehydrogenase (EC 1.2.1.-, 1.2.1.19, 1.2.1.3), encoded by sld:T261_0279.
- H2O + L-Arginine → Citrulline + NH3 in the cytosol. ARGININE-DEIMINASE-RXN (EC 3.5.3.6), encoded by pac:PPA0583.